One subsystem of AGORA2 Staphylococcus aureus M0250, a genome-scale metabolic model of Staphylococcus aureus M0250, version 2.01: 190 reactions and 146 genes (part 1 of 2).

1. 2-Oxobutanoate transport via proton symport, reversible
   2-Oxobutanoate [extracellular space] + proton [extracellular space] ⇌ 2-Oxobutanoate [cytosol] + proton [cytosol]

2. Acetaldehyde Reversible Transport
   Acetaldehyde [extracellular space] ⇌ Acetaldehyde [cytosol]

3. N-Acetyl-D-glucosamine transport via PEP:Pyr PTS, EC 2.7.1.69
   N-acetyl-D-glucosamine [extracellular space] + Phosphoenolpyruvate [cytosol] → N-acetyl-D-glucosamine 6-phosphate(2-) [cytosol] + Pyruvate [cytosol]
   Genes: (UGK_RS10185 or UGK_RS17505) and (UGK_RS17505 or UGK_RS10185) and UGK_RS14050 and unknown gene

4. N-acetylneuraminic acid uptake via ABC transporter
   N-acetylneuraminate [extracellular space] + ATP [cytosol] + Water [cytosol] → N-acetylneuraminate [cytosol] + ADP [cytosol] + proton [cytosol] + hydrogenphosphate [cytosol]

5. R acetoin diffusion
   (R)-Acetoin [extracellular space] ⇌ (R)-Acetoin [cytosol]

6. acetate transporter
   Acetate [extracellular space] ⇌ Acetate [cytosol]

7. Adenosine Transport Cnt3
   Adenosine [extracellular space] + proton [extracellular space] ⇌ Adenosine [cytosol] + proton [cytosol]
   Genes: UGK_RS11400

8. 2-oxoglutarate reversible transport via symport
   2-Oxoglutarate [extracellular space] + proton [extracellular space] ⇌ 2-Oxoglutarate [cytosol] + proton [cytosol]
   Genes: UGK_RS08840

9. L-alanyl-L-aspartate transport via ABC system
   L-alanyl-L-aspartate [extracellular space] + ATP [cytosol] + Water [cytosol] → ADP [cytosol] + L-alanyl-L-aspartate [cytosol] + proton [cytosol] + hydrogenphosphate [cytosol]
   Genes: (UGK_RS13610 or UGK_RS13590) or (UGK_RS13580 or UGK_RS13620) or (UGK_RS13585 or UGK_RS13605) or UGK_RS07720 or (UGK_RS10045 or UGK_RS13600 or UGK_RS13595)

10. L-alanyl-L-glutamine transport via ABC system
   L-alanyl-L-glutamine [extracellular space] + ATP [cytosol] + Water [cytosol] → ADP [cytosol] + L-alanyl-L-glutamine [cytosol] + proton [cytosol] + hydrogenphosphate [cytosol]
   Genes: (UGK_RS13610 or UGK_RS13590) or (UGK_RS13580 or UGK_RS13620) or (UGK_RS13605 or UGK_RS13585) or UGK_RS07720 or (UGK_RS13595 or UGK_RS10045 or UGK_RS13600)

11. L-alanyl-L-glutamate transport via ABC system
   L-alanyl-L-glutamate [extracellular space] + ATP [cytosol] + Water [cytosol] → ADP [cytosol] + L-alanyl-L-glutamate [cytosol] + proton [cytosol] + hydrogenphosphate [cytosol]
   Genes: (UGK_RS13610 or UGK_RS13590) or (UGK_RS13580 or UGK_RS13620) or (UGK_RS13605 or UGK_RS13585) or UGK_RS07720 or (UGK_RS13595 or UGK_RS13600 or UGK_RS10045)

12. L-alanylglycine transport via ABC system
   L-alanylglycine [extracellular space] + ATP [cytosol] + Water [cytosol] → ADP [cytosol] + L-alanylglycine [cytosol] + proton [cytosol] + hydrogenphosphate [cytosol]
   Genes: (UGK_RS13610 or UGK_RS13590) or (UGK_RS13620 or UGK_RS13580) or (UGK_RS13585 or UGK_RS13605) or UGK_RS07720 or (UGK_RS13595 or UGK_RS10045 or UGK_RS13600)

13. L-alanyl-L-histidine transport via ABC system
   L-alanyl-L-histidine [extracellular space] + ATP [cytosol] + Water [cytosol] → ADP [cytosol] + L-alanyl-L-histidine [cytosol] + proton [cytosol] + hydrogenphosphate [cytosol]
   Genes: (UGK_RS13590 or UGK_RS13610) or (UGK_RS13620 or UGK_RS13580) or (UGK_RS13605 or UGK_RS13585) or UGK_RS07720 or (UGK_RS10045 or UGK_RS13600 or UGK_RS13595)

14. L-alanyl-L-leucine transport via ABC system
   L-alanyl-L-leucine [extracellular space] + ATP [cytosol] + Water [cytosol] → ADP [cytosol] + L-alanyl-L-leucine [cytosol] + proton [cytosol] + hydrogenphosphate [cytosol]
   Genes: (UGK_RS13590 or UGK_RS13610) or (UGK_RS13620 or UGK_RS13580) or (UGK_RS13585 or UGK_RS13605) or UGK_RS07720 or (UGK_RS13595 or UGK_RS10045 or UGK_RS13600)

15. Transport of Alanine via Pat4
   L-alanine [extracellular space] ⇌ L-alanine [cytosol]
   Genes: 1158518.3.673.peg or 1158518.3.2643.peg

16. L-alanyl-L-threonine transport via ABC system
   L-alanyl-L-threonine [extracellular space] + ATP [cytosol] + Water [cytosol] → ADP [cytosol] + L-alanyl-L-threonine [cytosol] + proton [cytosol] + hydrogenphosphate [cytosol]
   Genes: (UGK_RS13610 or UGK_RS13590) or (UGK_RS13580 or UGK_RS13620) or (UGK_RS13585 or UGK_RS13605) or UGK_RS07720 or (UGK_RS13600 or UGK_RS10045 or UGK_RS13595)

17. L-alanine transport in via proton symport
   L-alanine [extracellular space] + proton [extracellular space] → L-alanine [cytosol] + proton [cytosol]
   Genes: UGK_RS15410

18. Alanine-Sodium Symporter
   L-alanine [extracellular space] + Sodium [extracellular space] → L-alanine [cytosol] + Sodium [cytosol]
   Genes: UGK_RS13705

19. arbutin transport via PEP:Pyr PTS
   Arbutin [extracellular space] + Phosphoenolpyruvate [cytosol] → Arbutin 6-phosphate [cytosol] + Pyruvate [cytosol]
   Genes: unknown gene and UGK_RS14050 and unknown genes

20. L-arabinose transport via ABC system, EC 3.6.3.17
   L-arabinose [extracellular space] + ATP [cytosol] + Water [cytosol] → ADP [cytosol] + L-arabinose [cytosol] + proton [cytosol] + hydrogenphosphate [cytosol]
   Genes: UGK_RS09930

21. L-arginine transport via ABC system, EC 3.6.3.21
   L-arginine [extracellular space] + ATP [cytosol] + Water [cytosol] → ADP [cytosol] + L-arginine [cytosol] + proton [cytosol] + hydrogenphosphate [cytosol]
   Genes: 1158518.3.113_30.peg

22. Y+Lat2 Utilized Transport
   L-arginine [extracellular space] + Ornithine [cytosol] ⇌ L-arginine [cytosol] + Ornithine [extracellular space]
   Genes: 1158518.3.1008.peg or 1158518.3.2052.peg or 1158518.3.865.peg

23. arsenobetaine transport in via ABC system
   Arsenobetaine [extracellular space] + ATP [cytosol] + Water [cytosol] → ADP [cytosol] + Arsenobetaine [cytosol] + proton [cytosol] + hydrogenphosphate [cytosol]
   Genes: unknown gene and UGK_RS12385 and unknown gene

24. arsenobetaine transport in via proton symport
   Arsenobetaine [extracellular space] + proton [extracellular space] ⇌ Arsenobetaine [cytosol] + proton [cytosol]
   Genes: UGK_RS06370 or UGK_RS15375

25. arsenite transport via diffusion
   arsenite [extracellular space] ⇌ arsenite [cytosol]
   Genes: UGK_RS04235

26. Arsenate transport via permease
   arsenate [extracellular space] ⇌ arsenate [cytosol]
   Genes: UGK_RS04235

27. L-aspartate reversible transport via proton symport
   L-aspartate [extracellular space] + proton [extracellular space] ⇌ L-aspartate [cytosol] + proton [cytosol]
   Genes: UGK_RS07315

28. Biotin transport via ABC system
   ATP [cytosol] + Biotin [extracellular space] + Water [cytosol] → ADP [cytosol] + Biotin [cytosol] + proton [cytosol] + hydrogenphosphate [cytosol]

29. Benzamide transport via proton symport
   Benzamide [extracellular space] + proton [extracellular space] ⇌ Benzamide [cytosol] + proton [cytosol]

30. beta-glucuronidase reaction product export Benzoate
   benzoate [cytosol] → benzoate [extracellular space]

31. Calcium transport via proton antiport, irreversible
   calcium(2+) [extracellular space] + proton [cytosol] → calcium(2+) [cytosol] + proton [extracellular space]

32. cadmium transport out via ABC system, EC 3.6.3.3, 3.6.3.46
   ATP [cytosol] + Cadmium [cytosol] + Water [cytosol] → ADP [cytosol] + Cadmium [extracellular space] + proton [cytosol] + hydrogenphosphate [cytosol]
   Genes: UGK_RS08160

33. L-cysteinylglycine transport via ABC system
   ATP [cytosol] + L-cysteinylglycine [extracellular space] + Water [cytosol] → ADP [cytosol] + L-cysteinylglycine [cytosol] + proton [cytosol] + hydrogenphosphate [cytosol]
   Genes: (UGK_RS13590 or UGK_RS13610) or (UGK_RS13620 or UGK_RS13580) or (UGK_RS13585 or UGK_RS13605) or UGK_RS07720 or (UGK_RS13600 or UGK_RS10045 or UGK_RS13595)

34. choline transport via ABC system
   ATP [cytosol] + Choline [extracellular space] + Water [cytosol] → ADP [cytosol] + Choline [cytosol] + proton [cytosol] + hydrogenphosphate [cytosol]
   Genes: (UGK_RS07620 and UGK_RS07625 and UGK_RS07615 and UGK_RS07630) or UGK_RS12390

35. choline transport via proton symport, reversible
   Choline [extracellular space] + proton [extracellular space] ⇌ Choline [cytosol] + proton [cytosol]
   Genes: UGK_RS08445

36. Choline ABC transport
   ATP [cytosol] + Choline sulfate [extracellular space] + Water [cytosol] → ADP [cytosol] + Choline sulfate [cytosol] + proton [cytosol] + hydrogenphosphate [cytosol]
   Genes: UGK_RS07620 and UGK_RS07625 and UGK_RS07630 and UGK_RS07615

37. CO2 Transporter via Diffusion
   Carbon dioxide [extracellular space] ⇌ Carbon dioxide [cytosol]

38. cobalt transport in/out via permease (no H+)
   Co2+ [cytosol] ⇌ Co2+ [extracellular space]
   Genes: UGK_RS07135 or UGK_RS07285

39. L-carnitine transport via ABC system
   ATP [cytosol] + L-Carnitine [extracellular space] + Water [cytosol] → ADP [cytosol] + L-Carnitine [cytosol] + proton [cytosol] + hydrogenphosphate [cytosol]
   Genes: UGK_RS07630 and UGK_RS07615 and UGK_RS07620 and UGK_RS07625

40. Crotono-betaine ABC transport
   ATP [cytosol] + crotonobetaine [extracellular space] + Water [cytosol] → ADP [cytosol] + crotonobetaine [cytosol] + proton [cytosol] + hydrogenphosphate [cytosol]
   Genes: UGK_RS12385 and unknown genes

41. L-cysteine transport via ABC system, EC 3.6.3.21
   ATP [cytosol] + L-cysteine [extracellular space] + Water [cytosol] → ADP [cytosol] + L-cysteine [cytosol] + proton [cytosol] + hydrogenphosphate [cytosol]
   Genes: UGK_RS07465

42. cytidine transport in via proton symport
   Cytidine [extracellular space] + proton [extracellular space] → Cytidine [cytosol] + proton [cytosol]
   Genes: UGK_RS11400

43. Cytidine Transport in via Sodium Symport
   Cytidine [extracellular space] + Sodium [extracellular space] → Cytidine [cytosol] + Sodium [cytosol]
   Genes: UGK_RS10415

44. diacetyl transport out via proton antiport
   Diacetyl [cytosol] + proton [extracellular space] → Diacetyl [extracellular space] + proton [cytosol]

45. deoxyadenosine transport in via proton symport reversible
   2-deoxyadenosine [extracellular space] + proton [extracellular space] ⇌ 2-deoxyadenosine [cytosol] + proton [cytosol]
   Genes: unknown gene and UGK_RS11400

46. D-Alanine Transport via Proton Symport
   D-alanine [extracellular space] + proton [extracellular space] ⇌ D-alanine [cytosol] + proton [cytosol]
   Genes: (UGK_RS07580 or UGK_RS17360) or UGK_RS15410 or (unknown gene and (UGK_RS17360 or UGK_RS07580))

47. deoxycytidine transport in via proton symport reversible
   Deoxycytidine [extracellular space] + proton [extracellular space] ⇌ Deoxycytidine [cytosol] + proton [cytosol]
   Genes: UGK_RS11400

48. Gemcitabine (2,2-difluorodeoxycytidine) Purine nucleoside ABC transporter
   ATP [cytosol] + Gemcitabine [extracellular space] + Water [cytosol] → ADP [cytosol] + Gemcitabine [cytosol] + proton [cytosol] + hydrogenphosphate [cytosol]

49. 2,2-Difluorodeoxyuridine export
   2,2-Difluorodeoxyuridine [cytosol] → 2,2-Difluorodeoxyuridine [extracellular space]

50. deoxyguanosine transport in via proton symport
   Deoxyguanosine [extracellular space] + proton [extracellular space] → Deoxyguanosine [cytosol] + proton [cytosol]
   Genes: UGK_RS11400

51. deoxyinosine transport in via proton symport
   Deoxyinosine [extracellular space] + proton [extracellular space] → Deoxyinosine [cytosol] + proton [cytosol]
   Genes: UGK_RS11400

52. Deoxyribose transport via ABC system
   ATP [cytosol] + 2-deoxy-D-ribose [extracellular space] + Water [cytosol] → ADP [cytosol] + 2-deoxy-D-ribose [cytosol] + proton [cytosol] + hydrogenphosphate [cytosol]
   Genes: unknown genes and UGK_RS10205 and unknown gene

53. d_Serine transport via proton symport
   proton [extracellular space] + D-serine [extracellular space] ⇌ proton [cytosol] + D-serine [cytosol]
   Genes: UGK_RS07580 or UGK_RS17360

54. deoxyuridine transport in via proton symport
   Deoxyuridine [extracellular space] + proton [extracellular space] → Deoxyuridine [cytosol] + proton [cytosol]
   Genes: UGK_RS11400

55. D-Lactate Transport via Proton Symport
   proton [extracellular space] + D-lactate [extracellular space] ⇌ proton [cytosol] + D-lactate [cytosol]

56. ethanol reversible transport via proton symport
   Ethanol [extracellular space] + proton [extracellular space] ⇌ Ethanol [cytosol] + proton [cytosol]

57. Fucose 1-phosphate transport via phosphate antiport
   L-Fucose 1-phosphate [extracellular space] + 2 hydrogenphosphate [cytosol] ⇌ L-Fucose 1-phosphate [cytosol] + 2 hydrogenphosphate [extracellular space]
   Genes: UGK_RS09970

58. iron (II) transport via ABC system
   ATP [cytosol] + Fe2+ [extracellular space] + Water [cytosol] → ADP [cytosol] + Fe2+ [cytosol] + proton [cytosol] + hydrogenphosphate [cytosol]
   Genes: UGK_RS08290 or UGK_RS08125

59. iron (III) transport via ABC system, EC 3.6.3.30
   ATP [cytosol] + Fe3+ [extracellular space] + Water [cytosol] → ADP [cytosol] + Fe3+ [cytosol] + proton [cytosol] + hydrogenphosphate [cytosol]

60. iron III transport
   Fe3+ [extracellular space] → Fe3+ [cytosol]
   Genes: UGK_RS10565 and UGK_RS10560

61. Ferrichrome transport via ABC module
   ATP [cytosol] + Ferrichrome [extracellular space] + Water [cytosol] → ADP [cytosol] + Ferrichrome [cytosol] + proton [cytosol] + hydrogenphosphate [cytosol]
   Genes: (UGK_RS12455 and UGK_RS12450 and (UGK_RS12440 or UGK_RS12445)) or unknown genes and UGK_RS12020 and unknown gene) or (UGK_RS06325 and UGK_RS06320) or (UGK_RS13825 or UGK_RS06330 or UGK_RS09445)

62. iron (III) dicitrate transport via ABC system
   ATP [cytosol] + 2 Citrate [extracellular space] + Fe3+ [extracellular space] + Water [cytosol] → ADP [cytosol] + 2 Citrate [cytosol] + Fe3+ [cytosol] + proton [cytosol] + hydrogenphosphate [cytosol]
   Genes: UGK_RS11835

63. Folate Transport by ABCa11
   ATP [cytosol] + Folate [cytosol] + Water [cytosol] → ADP [cytosol] + Folate [extracellular space] + proton [cytosol] + hydrogenphosphate [cytosol]
   Genes: 1158518.3.456_27.peg

64. formate transport in via proton symport
   Formate [extracellular space] + proton [extracellular space] ⇌ Formate [cytosol] + proton [cytosol]
   Genes: UGK_RS07410 or UGK_RS10375

65. D-fructose transport via PEP:Pyr PTS
   D-Fructose [extracellular space] + Phosphoenolpyruvate [cytosol] → D-Fructose 1-phosphate [cytosol] + Pyruvate [cytosol]
   Genes: UGK_RS12280 and unknown gene and UGK_RS12280 and UGK_RS12280 and UGK_RS14050

66. Glucose-6-phosphate transport via phosphate antiport
   D-Glucose 6-phosphate [extracellular space] + 2 hydrogenphosphate [cytosol] → D-Glucose 6-phosphate [cytosol] + 2 hydrogenphosphate [extracellular space]
   Genes: UGK_RS09970

67. Galactitol transport via PEP:Pyr PTS
   galactitol [extracellular space] + Phosphoenolpyruvate [cytosol] → Galactitol 1-phosphate [cytosol] + Pyruvate [cytosol]
   Genes: UGK_RS10095 and UGK_RS14050 and UGK_RS10090 and UGK_RS10085 and unknown gene

68. D-galactose transport via ABC system, EC 3.6.3.17
   ATP [cytosol] + D-Galactose [extracellular space] + Water [cytosol] → ADP [cytosol] + D-Galactose [cytosol] + proton [cytosol] + hydrogenphosphate [cytosol]

69. D-glucosamine transport via PEP:Pyr PTS
   D-Glucosamine [extracellular space] + Phosphoenolpyruvate [cytosol] → D-Glucosamine 6-phosphate [cytosol] + Pyruvate [cytosol]
   Genes: UGK_RS14050 and unknown gene

70. gbbtn[c] ABC transport
   ATP [cytosol] + gamma-butyrobetaine [extracellular space] + Water [cytosol] → ADP [cytosol] + gamma-butyrobetaine [cytosol] + proton [cytosol] + hydrogenphosphate [cytosol]
   Genes: unknown genes and UGK_RS12385

71. D-gluconate transport via proton symport, reversible
   D-gluconate [extracellular space] + proton [extracellular space] ⇌ D-gluconate [cytosol] + proton [cytosol]
   Genes: UGK_RS07895

72. D-glucose transport via ABC system, EC 3.6.3.17
   ATP [cytosol] + D-glucose [extracellular space] + Water [cytosol] → ADP [cytosol] + D-glucose [cytosol] + proton [cytosol] + hydrogenphosphate [cytosol]
   Genes: UGK_RS09930

73. D-glucose transport via PEP:Pyr PTS
   D-glucose [extracellular space] + Phosphoenolpyruvate [cytosol] → D-Glucose 6-phosphate [cytosol] + Pyruvate [cytosol]
   Genes: ((UGK_RS08065 or UGK_RS09810) and (UGK_RS08065 or UGK_RS09810) and (UGK_RS08065 or UGK_RS09810 or UGK_RS15730)) or ((UGK_RS08065 or UGK_RS09810) and (UGK_RS15730 or UGK_RS09810 or UGK_RS08065) and UGK_RS14050 and (UGK_RS08065 or UGK_RS09810) and unknown gene) or (UGK_RS10070 and UGK_RS10070)

74. L-glutamine transport via ABC system, EC 3.6.3.21
   ATP [cytosol] + L-glutamine [extracellular space] + Water [cytosol] → ADP [cytosol] + L-glutamine [cytosol] + proton [cytosol] + hydrogenphosphate [cytosol]
   Genes: 1158518.3.112_24.peg

75. L-glutamate transport via ABC system, EC 3.6.3.21
   ATP [cytosol] + L-glutamate [extracellular space] + Water [cytosol] → ADP [cytosol] + L-glutamate [cytosol] + proton [cytosol] + hydrogenphosphate [cytosol]
   Genes: UGK_RS04680

76. L-glutamate transport via proton symport, reversible
   L-glutamate [extracellular space] + proton [extracellular space] ⇌ L-glutamate [cytosol] + proton [cytosol]
   Genes: UGK_RS07315

77. Glycyl-L-asparagine transport via ABC system
   ATP [cytosol] + Glycyl-L-asparagine [extracellular space] + Water [cytosol] → ADP [cytosol] + Glycyl-L-asparagine [cytosol] + proton [cytosol] + hydrogenphosphate [cytosol]
   Genes: (UGK_RS13590 or UGK_RS13610) or (UGK_RS13580 or UGK_RS13620) or (UGK_RS13585 or UGK_RS13605) or UGK_RS07720 or (UGK_RS10045 or UGK_RS13600 or UGK_RS13595)

78. Glycyl-L-aspartate transport via ABC system
   ATP [cytosol] + Glycyl-L-aspartate [extracellular space] + Water [cytosol] → ADP [cytosol] + Glycyl-L-aspartate [cytosol] + proton [cytosol] + hydrogenphosphate [cytosol]
   Genes: (UGK_RS13590 or UGK_RS13610) or (UGK_RS13580 or UGK_RS13620) or (UGK_RS13585 or UGK_RS13605) or UGK_RS07720 or (UGK_RS13600 or UGK_RS10045 or UGK_RS13595)

79. Glycine betaine transport via ABC system
   ATP [cytosol] + glycine betaine [extracellular space] + Water [cytosol] → ADP [cytosol] + glycine betaine [cytosol] + proton [cytosol] + hydrogenphosphate [cytosol]
   Genes: (unknown gene and UGK_RS12385 and unknown gene) or UGK_RS12385

80. Glycine betaine transport via proton symport, reversible
   glycine betaine [extracellular space] + proton [extracellular space] ⇌ glycine betaine [cytosol] + proton [cytosol]
   Genes: UGK_RS15375 or UGK_RS06370

81. glycerol-3-phosphate transport in via proton symport irreversible
   Glycerol 3-phosphate [extracellular space] + proton [extracellular space] → Glycerol 3-phosphate [cytosol] + proton [cytosol]
   Genes: UGK_RS10530

82. Gly-Cys ABC transporter
   ATP [cytosol] + Gly-Cys [extracellular space] + Water [cytosol] → ADP [cytosol] + Gly-Cys [cytosol] + proton [cytosol] + hydrogenphosphate [cytosol]
   Genes: (UGK_RS13590 or UGK_RS13610) or (UGK_RS13580 or UGK_RS13620) or (UGK_RS13605 or UGK_RS13585) or UGK_RS07720 or (UGK_RS13595 or UGK_RS13600 or UGK_RS10045)

83. Glycerol Transport via Channel
   Glycerol [cytosol] ⇌ Glycerol [extracellular space]
   Genes: UGK_RS15120

84. Glycyl-L-glutamine transport via ABC system
   ATP [cytosol] + Glycyl-L-glutamine [extracellular space] + Water [cytosol] → ADP [cytosol] + Glycyl-L-glutamine [cytosol] + proton [cytosol] + hydrogenphosphate [cytosol]
   Genes: (UGK_RS13590 or UGK_RS13610) or (UGK_RS13620 or UGK_RS13580) or (UGK_RS13605 or UGK_RS13585) or UGK_RS07720 or (UGK_RS13595 or UGK_RS10045 or UGK_RS13600)

85. Glycyl-L-glutamate transport via ABC system
   ATP [cytosol] + Glycyl-L-glutamate [extracellular space] + Water [cytosol] → ADP [cytosol] + Glycyl-L-glutamate [cytosol] + proton [cytosol] + hydrogenphosphate [cytosol]
   Genes: (UGK_RS13590 or UGK_RS13610) or (UGK_RS13620 or UGK_RS13580) or (UGK_RS13605 or UGK_RS13585) or UGK_RS07720 or (UGK_RS13595 or UGK_RS13600 or UGK_RS10045)

86. Transport of Glycylleucine by the Apical Pept1 Amino Acid Transporters
   Glycylleucine [extracellular space] + proton [extracellular space] → Glycylleucine [cytosol] + proton [cytosol]
   Genes: (UGK_RS13610 or UGK_RS13590) or (UGK_RS13620 or UGK_RS13580) or (UGK_RS13585 or UGK_RS13605) or UGK_RS07720 or (UGK_RS13600 or UGK_RS10045 or UGK_RS13595)

87. Glycyl-L-methionine transport via ABC system
   ATP [cytosol] + Glycyl-L-methionine [extracellular space] + Water [cytosol] → ADP [cytosol] + Glycyl-L-methionine [cytosol] + proton [cytosol] + hydrogenphosphate [cytosol]
   Genes: (UGK_RS13610 or UGK_RS13590) or (UGK_RS13580 or UGK_RS13620) or (UGK_RS13585 or UGK_RS13605) or UGK_RS07720 or (UGK_RS13595 or UGK_RS10045 or UGK_RS13600)

88. Glycyl-L-phenylalanine transport via ABC system
   ATP [cytosol] + Glycylphenylalanine [extracellular space] + Water [cytosol] → ADP [cytosol] + Glycylphenylalanine [cytosol] + proton [cytosol] + hydrogenphosphate [cytosol]
   Genes: (UGK_RS13610 or UGK_RS13590) or (UGK_RS13620 or UGK_RS13580) or (UGK_RS13605 or UGK_RS13585) or UGK_RS07720 or (UGK_RS10045 or UGK_RS13600 or UGK_RS13595)

Subsystem: Transport, extracellular